De Novo Triacylglycerol Biosynthesis TG(i-22:0/i-14:0/i-24:0) (SMP0107936, PW108977)

Organism: Rattus norvegicus
Category: Metabolic

Description
A triglyceride (TG, triacylglycerol, TAG, or triacylglyceride) is an ester derived from glycerol and three fatty acids. Triglycerides are the main constituents of body fat in humans and other animals, as well as vegetable fat. They are also present in the blood to enable the bidirectional transference of adipose fat and blood glucose from the liver, and are a major component of human skin oils (Wikipedia). De novo biosynthesis of triglycerides is also known as the phosphatidic acid pathway, and it is mainly associated with the liver and adipose tissue. All membrane-localized enzymes are coloured dark green in the image. First, dihydroxyacetone phosphate (or glycerone phosphate) from glycolysis is used by the cytosolic enzyme glycerol-3-phosphate dehydrogenase [NAD(+)] to synthesize sn-glycerol 3-phosphate. Second, the mitochondrial outer membrane enzyme glycerol-3-phosphate acyltransferase esterifies an acyl-group to the sn-1 position of sn-glycerol 3-phosphate to form 1-acyl-sn-glycerol 3-phosphate (lysophosphatidic acid or LPA). The next three steps are localized to the endoplasmic reticulum membrane. The enzyme 1-acyl-sn-glycerol-3-phosphate acyltransferase converts LPA into phosphatidic acid (1,2-diacyl-sn-glycerol 3-phosphate) by esterifying an acyl-group to the sn-2 position of the glycerol backbone. Next, magnesium-dependent phosphatidate phosphatase catalyzes the conversion of phosphatidic acid into diacylglycerol. Last, the enzyme diacylglycerol O-acyltransferase synthesizes triacylglycerol from diacylglycerol and a fatty acyl-CoA.

Reactions and transport
1. NADH + Dihydroxyacetone phosphate + Hydrogen Ion => NAD + Glycerol 3-phosphate; catalysed by Glycerol-3-phosphate dehydrogenase [NAD(+)], cytoplasmic (Gpd1l)
2. Isodocosanoyl-CoA + Glycerol 3-phosphate => Coenzyme A + LPA(i-22:0/0:0); catalysed by Glycerol-3-phosphate acyltransferase 2, mitochondrial (Gpat2)
3. Transport: LPA(i-22:0/0:0) [Mitochondrial Outer Membrane] => LPA(i-22:0/0:0) [Endoplasmic Reticulum Membrane]
4. LPA(i-22:0/0:0) + Isotetradecanoyl-CoA => Coenzyme A + PA(i-22:0/i-14:0); catalysed by 1-acylglycerol-3-phosphate O-acyltransferase 1
5. Water + PA(i-22:0/i-14:0) => DG(i-22:0/i-14:0/0:0) + Phosphate; catalysed by Lipin 2
6. Isotetracosanoyl-CoA + DG(i-22:0/i-14:0/0:0) => Coenzyme A + TG(i-22:0/i-14:0/i-24:0); catalysed by Diacylglycerol O-acyltransferase (Dgat1)

Linked pathways
Glycolysis via Dihydroxyacetone phosphate

Proteins
Glycerol-3-phosphate dehydrogenase [NAD(+)] (Gpd1l, D3ZAP9); Glycerol-3-phosphate acyltransferase 2, mitochondrial (Gpat2, D3ZI76); 1-acylglycerol-3-phosphate O-acyltransferase 1; Lipin 2; Diacylglycerol O-acyltransferase 1 (Dgat1, Q9ERM3)

Metabolites
Coenzyme A; DG(i-22:0/i-14:0/0:0); Dihydroxyacetone phosphate; Glycerol 3-phosphate; Hydrogen Ion; Isodocosanoyl-CoA; Isotetracosanoyl-CoA; Isotetradecanoyl-CoA; LPA(i-22:0/0:0); NAD; NADH; PA(i-22:0/i-14:0); Phosphate; TG(i-22:0/i-14:0/i-24:0); Water